One subsystem of Model Exported from COBRA Toolbox (emilpaulitz/PCM), a genome-scale metabolic model of Arabidopsis thaliana: 5 reactions and 14 genes.

- beta-D-glucose 6-phosphate <=> Glucose 1-phosphate in the chloroplast. Phosphoglucomutase (EC 5.4.2.2), encoded by EZV62_005753 or lcl_VAHF01000002.1_prot_TXG70818.1_2675 or lcl_VAHF01000008.1_prot_TXG57170.1_1440 or lcl_VAHF01000010.1_prot_TXG53162.1_1345.
- Adenosine 5-triphosphate + H+, proton + Glucose 1-phosphate => Diphosphate, Pyrophosphate + ADP-Glucose in the chloroplast. G1P adenylyltransferase (EC 2.7.7.27), encoded by (APS2 [At1g05610] and APL2 [At1g27680]) or (APS2 [At1g05610] and APL4 [At2g21590]) or (APS2 [At1g05610] and APL3 [At4g39210]) or (APS2 [At1g05610] and APL1 [At5g19220]) or (APL2 [At1g27680] and lcl_VAHF01000009.1_prot_TXG55601.1_2088) or (APL4 [At2g21590] and lcl_VAHF01000009.1_prot_TXG55601.1_2088) or (APL3 [At4g39210] and lcl_VAHF01000009.1_prot_TXG55601.1_2088) or (APL1 [At5g19220] and lcl_VAHF01000009.1_prot_TXG55601.1_2088).
- H2O, water + ADP-Glucose => Adenosine 5-diphosphate + H+, proton + Starch, X+1 glucose units in the chloroplast. starch synthase (EC 2.4.1.21), encoded by EZV62_012501 or EZV62_015391 or EZV62_024480 or EZV62_027140.
- ADP-Glucose + Starch, X+1 glucose units => Adenosine 5-diphosphate + H+, proton + Starch, X+2 glucose units in the chloroplast. starch synthase (EC 2.4.1.21), encoded by EZV62_012501 or EZV62_015391 or EZV62_024480 or EZV62_027140.
- ADP-Glucose + Starch, X+2 glucose units => Adenosine 5-diphosphate + H+, proton + Starch, X+3 glucose units in the chloroplast. starch synthase (EC 2.4.1.21), encoded by EZV62_012501 or EZV62_015391 or EZV62_024480 or EZV62_027140.

Genes: EZV62_005753, lcl_VAHF01000002.1_prot_TXG70818.1_2675, lcl_VAHF01000008.1_prot_TXG57170.1_1440, lcl_VAHF01000010.1_prot_TXG53162.1_1345, APS2, APL2, APL4, APL3, APL1, lcl_VAHF01000009.1_prot_TXG55601.1_2088, EZV62_012501, EZV62_015391, EZV62_024480, EZV62_027140

Subsystem: starch synthesis